Pathway: Metabolic pathways - Callorhinchus milii (elephant shark) (part 8 of 12)
KEGG pathway cmk01100
Organism: Callorhinchus milii (elephant shark) (Eukaryotes > Animals > other Vertebrates > Cartilaginous fishes)
The steps and any description are KEGG's general ones. This genome's genes are matched to them by orthology.

Further reactions
* 3',5'-Cyclic GMP <=> GMP. 3',5'-Cyclic GMP + H2O <=> GMP (R01234, EC 3.1.4.17, 3.1.4.35). Catalysed by rod cGMP-specific 3',5'-cyclic phosphodiesterase subunit alpha: pde6a (103186935); cGMP-inhibited 3',5'-cyclic phosphodiesterase B: pde3b (103174909); dual 3',5'-cyclic-AMP and -GMP phosphodiesterase 11: pde11a (103176491), 103183180; calcium/calmodulin-dependent 3',5'-cyclic nucleotide phosphodiesterase: pde1a (103176509), pde1ca (103183399); rod cGMP-specific 3',5'-cyclic phosphodiesterase subunit beta: 103187952; cone cGMP-specific 3',5'-cyclic phosphodiesterase subunit alpha': pde6c (103182613); retinal rod rhodopsin-sensitive cGMP 3',5'-cyclic phosphodiesterase subunit delta: pde6d (103175900); retinal rod rhodopsin-sensitive cGMP 3',5'-cyclic phosphodiesterase subunit gamma: 103175521; retinal cone rhodopsin-sensitive cGMP 3',5'-cyclic phosphodiesterase subunit gamma: 103189421; high affinity cGMP-specific 3',5'-cyclic phosphodiesterase 9: 103180270, 103180439; cGMP-specific 3',5'-cyclic phosphodiesterase: pde5ab (103177365); cAMP and cAMP-inhibited cGMP 3',5'-cyclic phosphodiesterase 10: pde10a (103179193); cGMP-inhibited 3',5'-cyclic phosphodiesterase A: pde3a (103185580).
* Guanine <=> GMP. GMP + Diphosphate <=> Guanine + 5-Phospho-alpha-D-ribose 1-diphosphate (R01229, EC 2.4.2.8). Catalysed by hypoxanthine phosphoribosyltransferase: hprt1 (103178054).
* Xanthine <=> Xanthosine 5'-phosphate. Xanthosine 5'-phosphate + Diphosphate <=> Xanthine + 5-Phospho-alpha-D-ribose 1-diphosphate (R02142, EC 2.4.2.8). Catalysed by hypoxanthine phosphoribosyltransferase: hprt1.
* Xanthosine 5'-phosphate <=> Xanthosine. Xanthosine 5'-phosphate + H2O <=> Xanthosine + Orthophosphate (R02719, EC 3.1.3.5). Catalysed by 5'-nucleotidase: 103174884, 103175656, 103177797, 103179629, 103183128, 103183152, 103187091, 103187790, 103190706; 5'-nucleotidase: nt5e.
* Xanthosine <=> Xanthine. Xanthosine + Orthophosphate <=> Xanthine + alpha-D-Ribose 1-phosphate (R02297, EC 2.4.2.1). Catalysed by purine-nucleoside phosphorylase: pnp4a, pnp6.
* 1,7-Dimethylxanthine <=> 5-Acetylamino-6-formylamino-3-methyluracil (R07940, EC 2.3.1.5). Catalysed by arylamine N-acetyltransferase: 103172656.
* 1,7-Dimethylxanthine <=> 1,7-Dimethyluric acid. 1,7-Dimethylxanthine + Oxygen + H2O <=> 1,7-Dimethyluric acid + Hydrogen peroxide (R07977, EC 1.17.3.2). Catalysed by xanthine dehydrogenase/oxidase: 103182679, xdh.
* dGTP <=> dGMP. dGTP + H2O <=> dGMP + Diphosphate (R01855, EC 3.6.1.-). Catalysed by XTP/dITP diphosphohydrolase: itpa (103180021).
* Deoxyguanosine <=> dGMP. ATP + Deoxyguanosine <=> ADP + dGMP (R01967, EC 2.7.1.113). Catalysed by deoxycitidine/deoxyadenosine/deoxyguanosine kinase: zgc:110540 (103186473), 103191301.
* Deoxyguanosine <=> dGMP. dGMP + H2O <=> Deoxyguanosine + Orthophosphate (R01968, EC 3.1.3.5, 3.1.3.89). Catalysed by 5'-nucleotidase: 103174884, 103175656, 103177797, 103179629, 103183128, 103183152, 103187091, 103187790, 103190706; 5'-deoxynucleotidase: hddc2 (103182308); 5'-nucleotidase: nt5e.
* Deoxyguanosine <=> Guanine. Deoxyguanosine + Orthophosphate <=> Guanine + 2-Deoxy-D-ribose 1-phosphate (R01969, EC 2.4.2.1). Catalysed by purine-nucleoside phosphorylase: pnp4a, pnp6.
* Dihydrofolate <=> Folate. Dihydrofolate + NAD+ <=> Folate + NADH + H+ (R02235, EC 1.5.1.3). Catalysed by dihydrofolate reductase: zgc:153031, dhfr.
* Folate <=> Tetrahydrofolate. Tetrahydrofolate + 2 NAD+ <=> Folate + 2 NADH + 2 H+ (R00937, EC 1.5.1.3). Catalysed by dihydrofolate reductase: zgc:153031, dhfr.
* Tetrahydrofolate <=> 10-Formyltetrahydrofolate. 10-Formyltetrahydrofolate + NADP+ + H2O <=> Tetrahydrofolate + CO2 + NADPH + H+ (R00941, EC 1.5.1.6). Catalysed by formyltetrahydrofolate dehydrogenase: aldh1l1 (103176681), aldh1l2 (103189341).
* 5,10-Methylenetetrahydrofolate <=> 5-Methyltetrahydrofolate. 5-Methyltetrahydrofolate + NADP+ <=> 5,10-Methylenetetrahydrofolate + NADPH + H+ (R01224, EC 1.5.1.53). Catalysed by methylenetetrahydrofolate reductase (NADPH): mthfr (103181396).
* Tetrahydrofolate <=> Folinic acid. Folinic acid + L-Glutamate <=> Tetrahydrofolate + N-Formyl-L-glutamate (R03189, EC 2.1.2.5). Catalysed by glutamate formiminotransferase / formiminotetrahydrofolate cyclodeaminase: ftcd.
* Folinic acid <=> 5,10-Methenyltetrahydrofolate. ATP + Folinic acid + H+ <=> ADP + Orthophosphate + 5,10-Methenyltetrahydrofolate (R02301, EC 6.3.3.2). Catalysed by 5-formyltetrahydrofolate cyclo-ligase: mthfs (103187666).
* 5,10-Methenyltetrahydrofolate <=> 5-Formiminotetrahydrofolate. 5-Formiminotetrahydrofolate + H+ <=> 5,10-Methenyltetrahydrofolate + Ammonia (R02302, EC 4.3.1.4). Catalysed by glutamate formiminotransferase / formiminotetrahydrofolate cyclodeaminase: ftcd.
* Tetrahydrofolate <=> 10-Formyltetrahydrofolate. L-Methionyl-tRNA + 10-Formyltetrahydrofolate <=> Tetrahydrofolate + N-Formylmethionyl-tRNA (R03940, EC 2.1.2.9). Catalysed by methionyl-tRNA formyltransferase: 103186653.
* Tetrahydrofolate <=> 5,10-Methenyltetrahydrofolate. 5'-Phosphoribosylglycinamide + 5,10-Methenyltetrahydrofolate + H2O <=> 5'-Phosphoribosyl-N-formylglycinamide + Tetrahydrofolate (R04326, EC 2.1.2.2). Catalysed by phosphoribosylamine--glycine ligase / phosphoribosylglycinamide formyltransferase / phosphoribosylformylglycinamidine cyclo-ligase: gart.
* Folate <=> Tetrahydrofolate. Tetrahydrofolate + 2 NADP+ <=> Folate + 2 NADPH + 2 H+ (R00940, EC 1.5.1.3). Catalysed by dihydrofolate reductase: zgc:153031, dhfr.
* Dihydrofolate <=> Folate. Dihydrofolate + NADP+ <=> Folate + NADPH + H+ (R02236, EC 1.5.1.3). Catalysed by dihydrofolate reductase: zgc:153031, dhfr.
* Thiosulfate <=> Sulfite. Thiosulfate + Cyanide ion <=> Sulfite + Thiocyanate (R01931, EC 2.8.1.1). Catalysed by thiosulfate/3-mercaptopyruvate sulfurtransferase: mpst.
* ADP <=> AMP. ADP + H2O <=> AMP + Orthophosphate (R00122, EC 3.6.1.5). Catalysed by apyrase: 103181555, 103181556, 103181557, 103182999, 103183097, 103183098, entpd1.
* AMP <=> Adenosine. ATP + Adenosine <=> ADP + AMP (R00185, EC 2.7.1.20). Catalysed by adenosine kinase: adka (103181904).
* Adenosine <=> Adenine. Adenosine + Orthophosphate <=> Adenine + alpha-D-Ribose 1-phosphate (R01561, EC 2.4.2.1). Catalysed by purine-nucleoside phosphorylase: pnp4a, pnp6; purine-nucleoside/S-methyl-5'-thioadenosine phosphorylase / adenosine deaminase: 103177523.
* AMP <=> Adenine. AMP + Diphosphate <=> Adenine + 5-Phospho-alpha-D-ribose 1-diphosphate (R00190, EC 2.4.2.7). Catalysed by adenine phosphoribosyltransferase: aprt (103175989).
* P1,P4-Bis(5'-adenosyl)tetraphosphate <=> ATP. P1,P4-Bis(5'-adenosyl)tetraphosphate + H2O <=> ATP + AMP (R00184, EC 3.6.1.17). Catalysed by bis(5'-nucleosidyl)-tetraphosphatase: nudt2 (103180986).
* ATP <=> AMP. ATP + H2O <=> AMP + Diphosphate (R00087, EC 3.6.1.9). Catalysed by ectonucleotide pyrophosphatase/phosphodiesterase family member 1/3: 103182285, 103182286.
* ATP <=> 3',5'-Cyclic AMP. ATP <=> 3',5'-Cyclic AMP + Diphosphate (R00089, EC 4.6.1.1). Catalysed by adenylate cyclase 1: 103187011; adenylate cyclase 2: 103183192; adenylate cyclase 5: adcy5; adenylate cyclase 7: adcy7; adenylate cyclase 8: adcy8; adenylate cyclase 9: adcy9a; adenylate cyclase 10: 103176565.
* 3',5'-Cyclic AMP <=> AMP. 3',5'-Cyclic AMP + H2O <=> AMP (R00191, EC 3.1.4.17, 3.1.4.53). Catalysed by cAMP-specific phosphodiesterase 4: pde4ba (103172451), pde4d (103177810), 103182008, pde4a (103190210); cGMP-inhibited 3',5'-cyclic phosphodiesterase B: pde3b; dual 3',5'-cyclic-AMP and -GMP phosphodiesterase 11: pde11a, 103183180; calcium/calmodulin-dependent 3',5'-cyclic nucleotide phosphodiesterase: pde1a, pde1ca; high affinity cAMP-specific 3',5'-cyclic phosphodiesterase 7: 103178332, pde7a (103180728); high affinity cAMP-specific and IBMX-insensitive 3',5'-cyclic phosphodiesterase 8: pde8b (103186390), pde8a (103186470); cAMP and cAMP-inhibited cGMP 3',5'-cyclic phosphodiesterase 10: pde10a; cGMP-inhibited 3',5'-cyclic phosphodiesterase A: pde3a.
* dATP <=> dADP. dATP + Pyruvate <=> dADP + Phosphoenolpyruvate (R01138, EC 2.7.1.40). Catalysed by pyruvate kinase: pkma.
* dADP <=> dAMP. ATP + dAMP <=> ADP + dADP (R01547, EC 2.7.4.3). Catalysed by adenylate kinase: ak5, ak8, ak1, ak2, ak7b; adenylate kinase: ak6; adenylate/nucleoside-diphosphate kinase: ak9.
* dAMP <=> Deoxyadenosine. dAMP + H2O <=> Deoxyadenosine + Orthophosphate (R02088, EC 3.1.3.5, 3.1.3.89). Catalysed by 5'-nucleotidase: 103174884, 103175656, 103177797, 103179629, 103183128, 103183152, 103187091, 103187790, 103190706; 5'-deoxynucleotidase: hddc2; 5'-nucleotidase: nt5e.
* Deoxyadenosine <=> Deoxyinosine. Deoxyadenosine + H2O <=> Deoxyinosine + Ammonia (R02556, EC 3.5.4.4). Catalysed by adenosine deaminase: 103180762, ada; adenosine deaminase CECR1: ada2a.
* Deoxyadenosine <=> Adenine. Deoxyadenosine + Orthophosphate <=> Adenine + 2-Deoxy-D-ribose 1-phosphate (R02557, EC 2.4.2.1). Catalysed by purine-nucleoside phosphorylase: pnp4a, pnp6.
* dAMP <=> Deoxyadenosine. ATP + Deoxyadenosine <=> ADP + dAMP (R02089, EC 2.7.1.76). Catalysed by deoxycitidine/deoxyadenosine/deoxyguanosine kinase: zgc:110540, 103191301.
* Hydrogen sulfide <=> S-Sulfanylglutathione. Hydrogen sulfide + Glutathione + Quinone <=> S-Sulfanylglutathione + Hydroquinone (R11929, EC 1.8.5.8). Catalysed by eukaryotic sulfide quinone oxidoreductase: sqor (103186591).
* Cob(I)yrinate a,c diamide <=> Adenosyl cobyrinate a,c diamide. Cob(I)yrinate a,c diamide + ATP <=> Adenosyl cobyrinate a,c diamide + Triphosphate (R05220, EC 2.5.1.17). Catalysed by cob(I)alamin adenosyltransferase: mmab.
* 1-(5'-Phosphoribosyl)-5-amino-4-imidazolecarboxamide <=> 5-Amino-4-imidazolecarboxyamide. 1-(5'-Phosphoribosyl)-5-amino-4-imidazolecarboxamide + Diphosphate <=> 5-Amino-4-imidazolecarboxyamide + 5-Phospho-alpha-D-ribose 1-diphosphate (R04378, EC 2.4.2.7). Catalysed by adenine phosphoribosyltransferase: aprt.
* Hypoxanthine <=> Deoxyinosine. Deoxyinosine + Orthophosphate <=> Hypoxanthine + 2-Deoxy-D-ribose 1-phosphate (R02748, EC 2.4.2.1). Catalysed by purine-nucleoside phosphorylase: pnp4a, pnp6.
* IMP <=> Hypoxanthine. IMP + Diphosphate <=> Hypoxanthine + 5-Phospho-alpha-D-ribose 1-diphosphate (R01132, EC 2.4.2.8). Catalysed by hypoxanthine phosphoribosyltransferase: hprt1.
* IMP <=> GMP. IMP + Ammonia + NADP+ <=> GMP + NADPH + H+ (R01134, EC 1.7.1.7). Catalysed by GMP reductase: 103174276, 103184551, 121848082.
* 3-Methyl-2-oxobutanoic acid <=> [Dihydrolipoyllysine-residue (2-methylpropanoyl)transferase] S-(2-methylpropanoyl)dihydrolipoyllysine. 3-Methyl-2-oxobutanoic acid + Enzyme N6-(lipoyl)lysine <=> [Dihydrolipoyllysine-residue (2-methylpropanoyl)transferase] S-(2-methylpropanoyl)dihydrolipoyllysine + CO2 (R01701, EC 1.2.4.4). Catalysed by 2-oxoisovalerate dehydrogenase E1 component subunit alpha: bckdha; 2-oxoisovalerate dehydrogenase E1 component subunit beta: bckdhb.
* 2-Oxobutanoate <=> 2-(alpha-Hydroxypropyl)thiamine diphosphate. 2-Oxobutanoate + Thiamin diphosphate <=> 2-(alpha-Hydroxypropyl)thiamine diphosphate + CO2 (R10996, EC 1.2.4.4). Catalysed by 2-oxoisovalerate dehydrogenase E1 component subunit alpha: bckdha; 2-oxoisovalerate dehydrogenase E1 component subunit beta: bckdhb.
* 2-(alpha-Hydroxypropyl)thiamine diphosphate <=> Enzyme N6-(S-propyldihydrolipoyl)lysine. 2-(alpha-Hydroxypropyl)thiamine diphosphate + Enzyme N6-(lipoyl)lysine <=> Enzyme N6-(S-propyldihydrolipoyl)lysine + Thiamin diphosphate (R10997, EC 1.2.4.4). Catalysed by 2-oxoisovalerate dehydrogenase E1 component subunit alpha: bckdha; 2-oxoisovalerate dehydrogenase E1 component subunit beta: bckdhb.
* (S)-3-Methyl-2-oxopentanoic acid <=> [Dihydrolipoyllysine-residue (2-methylpropanoyl)transferase] S-(2-methylbutanoyl)dihydrolipoyllysine. (S)-3-Methyl-2-oxopentanoic acid + Enzyme N6-(lipoyl)lysine <=> [Dihydrolipoyllysine-residue (2-methylpropanoyl)transferase] S-(2-methylbutanoyl)dihydrolipoyllysine + CO2 (R04225, EC 1.2.4.4). Catalysed by 2-oxoisovalerate dehydrogenase E1 component subunit alpha: bckdha; 2-oxoisovalerate dehydrogenase E1 component subunit beta: bckdhb.
* (S)-2-Methylbutanoyl-CoA <=> [Dihydrolipoyllysine-residue (2-methylpropanoyl)transferase] S-(2-methylbutanoyl)dihydrolipoyllysine. (S)-2-Methylbutanoyl-CoA + Enzyme N6-(dihydrolipoyl)lysine <=> CoA + [Dihydrolipoyllysine-residue (2-methylpropanoyl)transferase] S-(2-methylbutanoyl)dihydrolipoyllysine (R03174, EC 2.3.1.168). Catalysed by 2-oxoisovalerate dehydrogenase E2 component (dihydrolipoyl transacylase): dbt.
* D-Fructose <=> D-Fructose 6-phosphate. ATP + D-Fructose <=> ADP + D-Fructose 6-phosphate (R00760, EC 2.7.1.1). Catalysed by hexokinase: 103185836, 103185837, 103190172, 103190173, 103190174, 103190177, 103190178, hk2.
* D-Fructose <=> D-Fructose 1-phosphate. ATP + D-Fructose <=> ADP + D-Fructose 1-phosphate (R00866, EC 2.7.1.3). Catalysed by ketohexokinase: khk (103184052).
* D-Fructose 1-phosphate <=> Glycerone phosphate. D-Fructose 1-phosphate <=> Glycerone phosphate + D-Glyceraldehyde (R02568, EC 4.1.2.13). Catalysed by fructose-bisphosphate aldolase, class I: aldocb.
* alpha-D-Glucose <=> beta-D-Glucose (R01602, EC 5.1.3.3). Catalysed by aldose 1-epimerase: galm.
* beta-D-Glucose <=> beta-D-Glucose 6-phosphate. ATP + beta-D-Glucose <=> ADP + beta-D-Glucose 6-phosphate (R01600, EC 2.7.1.1, 2.7.1.2). Catalysed by hexokinase: 103185836, 103185837, 103190172, 103190173, 103190174, 103190177, 103190178, hk2; glucokinase: gck.
* beta-D-Glucose <=> beta-D-Glucose 6-phosphate. beta-D-Glucose + ADP <=> beta-D-Glucose 6-phosphate + AMP (R09086, EC 2.7.1.147). Catalysed by ADP-dependent glucokinase: adpgk2, adpgk, 121848559.
* alpha-D-Glucose <=> Dextrin. Dextrin + H2O <=> D-Glucose + Dextrin (R01791, EC 3.2.1.3). Catalysed by maltase-glucoamylase: si (103175535).
* alpha-D-Glucose 6-phosphate <=> alpha-D-Glucose. alpha-D-Glucose 6-phosphate + H2O <=> alpha-D-Glucose + Orthophosphate (R01788, EC 3.1.3.9). Catalysed by glucose-6-phosphatase: 103176385, g6pc3 (103183778), g6pc1a.2 (103190974).
* (Man)1 (Ser/Thr)1 <=> (GlcNAc)1 (Man)1 (Ser/Thr)1. UDP-N-acetyl-D-glucosamine + G13027 <=> UDP + G13026 (R07619, EC 2.4.1.-). Catalysed by beta-1,2-N-acetylglucosaminyltransferase: pomgnt1 (103182759).
* (GlcNAc)1 (Man)1 (Ser/Thr)1 <=> (GlcNAc)2 (Man)1 (Ser/Thr)1. UDP-N-acetyl-D-glucosamine + G13026 <=> UDP + G13028 (R07621, EC 2.4.1.-). Catalysed by mannosyl alpha-1,6-glycoprotein beta-1,6-N-acetyl-glucosaminyltransferase, isozyme B: mgat5b.
* CTP <=> CMP. CTP + H2O <=> CMP + Diphosphate (R00515, EC 3.6.1.9, 3.6.1.-). Catalysed by ectonucleotide pyrophosphatase/phosphodiesterase family member 1/3: 103182285, 103182286; putative bifunctional nucleoside triphosphate pyrophosphatase / methyltransferase: 103177097.
* CMP <=> Cytidine. CMP + H2O <=> Cytidine + Orthophosphate (R00511, EC 3.1.3.5, 3.1.3.91). Catalysed by 5'-nucleotidase: 103174884, 103175656, 103177797, 103179629, 103183128, 103183152, 103187091, 103187790, 103190706; 5'-nucleotidase: nt5e; 7-methylguanosine nucleotidase: nt5c3a (103183412), 103185752.
* Cytidine <=> Uridine. Cytidine + H2O <=> Uridine + Ammonia (R01878, EC 3.5.4.5). Catalysed by cytidine deaminase: 103190157; cytidine deaminase: cdadc1 (103177410).
* Malonate <=> Malonyl-CoA. ATP + Malonate + CoA <=> AMP + Diphosphate + Malonyl-CoA (R12300, EC 6.2.1.76, 6.2.1.-). Catalysed by malonyl-CoA/methylmalonyl-CoA synthetase: acsf3.
* Uracil <=> Pseudouridine 5'-phosphate. Uracil + D-Ribose 5-phosphate <=> Pseudouridine 5'-phosphate + H2O (R01055, EC 4.2.1.70). Catalysed by pseudouridylate synthase / pseudouridine kinase: zgc:136858 (103181812).
* CMP <=> Cytidine. ATP + Cytidine <=> ADP + CMP (R00513, EC 2.7.1.48). Catalysed by uridine kinase: 103172600, 103180030, uck1 (103183036), si:ch211-243j20.2 (103185798), 103190407.
* CMP <=> Cytidine. UTP + Cytidine <=> UDP + CMP (R00516). Catalysed by uridine kinase: 103172600, 103180030, uck1, si:ch211-243j20.2, 103190407.
* CMP <=> Cytidine. GTP + Cytidine <=> GDP + CMP (R00517, EC 2.7.1.48). Catalysed by uridine kinase: 103172600, 103180030, uck1, si:ch211-243j20.2, 103190407.
* CMP <=> Cytidine. dATP + Cytidine <=> dADP + CMP (R01548). Catalysed by uridine kinase: 103172600, 103180030, uck1, si:ch211-243j20.2, 103190407.
* CMP <=> Cytidine. dGTP + Cytidine <=> dGDP + CMP (R02091). Catalysed by uridine kinase: 103172600, 103180030, uck1, si:ch211-243j20.2, 103190407.
* CMP <=> Cytidine. dCTP + Cytidine <=> dCDP + CMP (R02371). Catalysed by uridine kinase: 103172600, 103180030, uck1, si:ch211-243j20.2, 103190407.
* CMP <=> Cytidine. dUTP + Cytidine <=> dUDP + CMP (R02372). Catalysed by uridine kinase: 103172600, 103180030, uck1, si:ch211-243j20.2, 103190407.
* CTP <=> CDP. CTP + H2O <=> CDP + Orthophosphate (R00569, EC 3.6.1.5). Catalysed by apyrase: 103181555, 103181556, 103181557, 103182999, 103183097, 103183098, entpd1.
* CDP <=> CMP. ATP + CMP <=> ADP + CDP (R00512, EC 2.7.4.14). Catalysed by UMP-CMP kinase: cmpk1; UMP-CMP kinase 2, mitochondrial: cmpk2.
* CDP <=> CMP. CDP + H2O <=> CMP + Orthophosphate (R00514, EC 3.6.1.5). Catalysed by apyrase: 103181555, 103181556, 103181557, 103182999, 103183097, 103183098, entpd1.
* UTP <=> UDP. UTP + H2O <=> UDP + Orthophosphate (R00159, EC 3.6.1.5). Catalysed by apyrase: 103181555, 103181556, 103181557, 103182999, 103183097, 103183098, entpd1.
* dUDP <=> dUMP. ATP + dUMP <=> ADP + dUDP (R02098, EC 2.7.4.9). Catalysed by dTMP kinase: dtymk.
* dUMP <=> dCMP. dCMP + H2O <=> dUMP + Ammonia (R01663, EC 3.5.4.12). Catalysed by dCMP deaminase: dctd (103180208).
* L-Lysine + Biotin <=> Biocytin. Biocytin + H2O <=> Biotin + L-Lysine (R01077, EC 3.5.1.12). Catalysed by biotinidase: btd (103181262).
* D-Proline <=> 1-Pyrroline-2-carboxylate. D-Proline + Oxygen <=> 1-Pyrroline-2-carboxylate + Hydrogen peroxide (R02894, EC 1.4.3.3). Catalysed by D-amino-acid oxidase: dao.
* Cadaverine <=> 5-Aminopentanal. Cadaverine + H2O + Oxygen <=> 5-Aminopentanal + Ammonia + Hydrogen peroxide (R06740, EC 1.4.3.21). Catalysed by primary-amine oxidase: aoc2 (103172692).
* (S)-2,3,4,5-Tetrahydropyridine-2-carboxylate <=> L-Pipecolate. L-Pipecolate + Oxygen <=> (S)-2,3,4,5-Tetrahydropyridine-2-carboxylate + Hydrogen peroxide (R02204, EC 1.5.3.7). Catalysed by sarcosine oxidase / L-pipecolate oxidase: pipox.
* L-Serine <=> Dehydroalanine. L-Serine <=> Dehydroalanine + H2O (R00590, EC 4.3.1.17). Catalysed by L-serine/L-threonine ammonia-lyase: sdsl.
* L-Serine <=> L-Cysteine. L-Serine + Hydrogen sulfide <=> L-Cysteine + H2O (R00891, EC 4.2.1.22). Catalysed by cystathionine beta-synthase: cbsa.
* L-Serine <=> 5,10-Methylenetetrahydromethanopterin. L-Serine + 5,6,7,8-Tetrahydromethanopterin <=> 5,10-Methylenetetrahydromethanopterin + Glycine + H2O (R09099, EC 2.1.2.1). Catalysed by glycine hydroxymethyltransferase: shmt2, shmt1.
* Chitin <=> N-Acetyl-D-glucosamine. Chitin + H2O <=> N-Acetyl-D-glucosamine + Chitin (R01206, EC 3.2.1.14). Catalysed by chitinase: 103182484, 103182487.
* Chitin <=> Chitobiose. Chitin + H2O <=> Chitobiose + Chitin (R02334, EC 3.2.1.14). Catalysed by chitinase: 103182484, 103182487.
* Chitobiose <=> N-Acetyl-D-glucosamine. Chitobiose + H2O <=> 2 N-Acetyl-D-glucosamine (R00022, EC 3.2.1.52). Catalysed by hexosaminidase: hexb.
* Uroporphyrinogen I <=> Coproporphyrinogen I. Uroporphyrinogen I <=> Coproporphyrinogen I + 4 CO2 (R04972, EC 4.1.1.37). Catalysed by uroporphyrinogen decarboxylase: urod.
* Heme <=> Biliverdin. Heme + 3 [Reduced NADPH---hemoprotein reductase] + 3 Oxygen <=> Biliverdin + CO + Fe2+ + 3 [Oxidized NADPH---hemoprotein reductase] + 3 H2O (R00311, EC 1.14.14.18). Catalysed by heme oxygenase 1: 103189669; heme oxygenase 2: 103178752.
* Heme <=> Cytochrome c. Cytochrome c <=> Apocytochrome c + Heme (R02480, EC 4.4.1.17). Catalysed by cytochrome c heme-lyase: 103174637.
* Heme <=> Heme O. Heme + H2O + trans,trans-Farnesyl diphosphate <=> Heme O + Diphosphate (R07411, EC 2.5.1.141). Catalysed by heme o synthase: cox10 (103175416).
* Heme O <=> Heme A. Heme O + H2O + 2 Acceptor <=> Heme A + 2 Reduced acceptor (R07412, EC 1.17.99.9). Catalysed by heme a synthase: cox15 (103186568).
* L-Proline <=> Hydroxyproline. L-Proline + 2-Oxoglutarate + Oxygen <=> Hydroxyproline + Succinate + CO2 (R01252, EC 1.14.11.2). Catalysed by prolyl 4-hydroxylase: p4ha3 (103177143), p4ha1b (103181221), p4ha2 (103184118).
* Hydroxyproline <=> L-1-Pyrroline-3-hydroxy-5-carboxylate. Hydroxyproline + NAD+ <=> L-1-Pyrroline-3-hydroxy-5-carboxylate + NADH + H+ (R03291, EC 1.5.1.2). Catalysed by pyrroline-5-carboxylate reductase: pycr1a.
* Hydroxyproline <=> L-1-Pyrroline-3-hydroxy-5-carboxylate. Hydroxyproline + NADP+ <=> L-1-Pyrroline-3-hydroxy-5-carboxylate + NADPH + H+ (R03293, EC 1.5.1.2). Catalysed by pyrroline-5-carboxylate reductase: pycr1a.
* alpha-D-Ribose 1-phosphate <=> D-Ribose 5-phosphate (R01057, EC 5.4.2.2, 5.4.2.7). Catalysed by phosphoglucomutase: pgm1; phosphoglucomutase / phosphopentomutase: pgm2.
* UMP <=> UTP. UTP + H2O <=> UMP + Diphosphate (R00662, EC 3.6.1.9, 3.6.1.-). Catalysed by ectonucleotide pyrophosphatase/phosphodiesterase family member 1/3: 103182285, 103182286; putative bifunctional nucleoside triphosphate pyrophosphatase / methyltransferase: 103177097.
* UMP <=> Uridine. UMP + H2O <=> Uridine + Orthophosphate (R00963, EC 3.1.3.5). Catalysed by 5'-nucleotidase: 103174884, 103175656, 103177797, 103179629, 103183128, 103183152, 103187091, 103187790, 103190706; 5'-nucleotidase: nt5e.
* UMP <=> Uridine. UTP + Uridine <=> UDP + UMP (R00967). Catalysed by uridine kinase: 103172600, 103180030, uck1, si:ch211-243j20.2, 103190407.
* UMP <=> Uridine. GTP + Uridine <=> GDP + UMP (R00968, EC 2.7.1.48). Catalysed by uridine kinase: 103172600, 103180030, uck1, si:ch211-243j20.2, 103190407.
* UMP <=> Uridine. ITP + Uridine <=> IDP + UMP (R00970). Catalysed by uridine kinase: 103172600, 103180030, uck1, si:ch211-243j20.2, 103190407.
* UMP <=> Uridine. dGTP + Uridine <=> dGDP + UMP (R01880). Catalysed by uridine kinase: 103172600, 103180030, uck1, si:ch211-243j20.2, 103190407.
* UMP <=> Uridine. dTTP + Uridine <=> dTDP + UMP (R02097). Catalysed by uridine kinase: 103172600, 103180030, uck1, si:ch211-243j20.2, 103190407.
* UMP <=> Uridine. dCTP + Uridine <=> dCDP + UMP (R02327). Catalysed by uridine kinase: 103172600, 103180030, uck1, si:ch211-243j20.2, 103190407.
* UMP <=> Uridine. dUTP + Uridine <=> dUDP + UMP (R02332). Catalysed by uridine kinase: 103172600, 103180030, uck1, si:ch211-243j20.2, 103190407.
* Riboflavin <=> FMN. FMN + H2O <=> Riboflavin + Orthophosphate (R00548, EC 3.1.3.2). Catalysed by tartrate-resistant acid phosphatase type 5: acp5b (103174792), acp5a (103191594); low molecular weight phosphotyrosine protein phosphatase: acp1.
* FAD <=> FMN. FAD + H2O <=> AMP + FMN (R00160, EC 3.6.1.9). Catalysed by ectonucleotide pyrophosphatase/phosphodiesterase family member 1/3: 103182285, 103182286.
* Thiamin diphosphate <=> Thiamin monophosphate. Thiamin diphosphate + H2O <=> Thiamin monophosphate + Orthophosphate (R00615, EC 3.6.1.15). Catalysed by nucleoside-triphosphatase: ntpcr.
* Thiamin diphosphate <=> Thiamin triphosphate. Thiamin diphosphate + ADP <=> Thiamin triphosphate + AMP (R11319, EC 2.7.4.3). Catalysed by adenylate kinase: ak5, ak8, ak1, ak2, ak7b.
* 1-Phosphatidyl-D-myo-inositol <=> Inositol 1-phosphate. 1-Phosphatidyl-D-myo-inositol + H2O <=> Inositol 1-phosphate + 1,2-Diacyl-sn-glycerol (R03332, EC 3.1.4.11). Catalysed by phosphatidylinositol phospholipase C, gamma-1: plcg1; phosphatidylinositol phospholipase C, delta: 103189707, 103189708, plcd4b; phosphatidylinositol phospholipase C, beta: 103171709, 103187499, 103187635; phosphatidylinositol phospholipase C, gamma-2: plcg2; phosphatidylinositol phospholipase C, epsilon: plce1; phosphatidylinositol phospholipase C, zeta: 103185584; phosphatidylinositol phospholipase C, eta: plch1, plch2a.
* Inositol 1-phosphate <=> myo-Inositol. Inositol 1-phosphate + H2O <=> myo-Inositol + Orthophosphate (R01185, EC 3.1.3.25). Catalysed by myo-inositol-1(or 4)-monophosphatase: impa1.
* 1-Phosphatidyl-D-myo-inositol <=> 1-Phosphatidyl-1D-myo-inositol 3-phosphate. ATP + 1-Phosphatidyl-D-myo-inositol <=> ADP + 1-Phosphatidyl-1D-myo-inositol 3-phosphate (R03362, EC 2.7.1.137, 2.7.1.154). Catalysed by phosphatidylinositol 3-kinase: pik3c3 (103181014); phosphatidylinositol-4-phosphate 3-kinase: pik3c2a (103174900), pik3c2b (103182539).
* 1-Phosphatidyl-D-myo-inositol <=> 1-Phosphatidyl-1D-myo-inositol 3-phosphate. 1-Phosphatidyl-1D-myo-inositol 3-phosphate + H2O <=> 1-Phosphatidyl-D-myo-inositol + Orthophosphate (R03363, EC 3.1.3.64, 3.1.3.67). Catalysed by myotubularin: mtm1 (103178361); phosphatidylinositol-3,4,5-trisphosphate 3-phosphatase and dual-specificity protein phosphatase PTEN: ptenb (103180851).
* 1-Phosphatidyl-D-myo-inositol <=> 1-Phosphatidyl-1D-myo-inositol 4-phosphate. 1-Phosphatidyl-1D-myo-inositol 4-phosphate + H2O <=> 1-Phosphatidyl-D-myo-inositol + Orthophosphate (R11680, EC 3.1.3.-). Catalysed by phosphatidylinositol 4-phosphatase: 103183929; phosphatidylinositol 4-phosphatase: inpp5f (103185456).
* 1-Phosphatidyl-1D-myo-inositol 4-phosphate <=> 1-Phosphatidyl-D-myo-inositol 4,5-bisphosphate. 1-Phosphatidyl-D-myo-inositol 4,5-bisphosphate + H2O <=> 1-Phosphatidyl-1D-myo-inositol 4-phosphate + Orthophosphate (R04404, EC 3.1.3.36). Catalysed by inositol polyphosphate 5-phosphatase INPP5B/F: ocrl (103177560), inpp5b (103179631); inositol polyphosphate 5-phosphatase INPP5E: inpp5e (103184698); synaptojanin: 103181657, synj1 (103187290).
* 1-Phosphatidyl-1D-myo-inositol 4-phosphate <=> 1-Phosphatidyl-1D-myo-inositol 3,4-bisphosphate. ATP + 1-Phosphatidyl-1D-myo-inositol 4-phosphate <=> ADP + 1-Phosphatidyl-1D-myo-inositol 3,4-bisphosphate (R05795, EC 2.7.1.154). Catalysed by phosphatidylinositol-4-phosphate 3-kinase: pik3c2a, pik3c2b.
* 1-Phosphatidyl-1D-myo-inositol 3,4-bisphosphate <=> 1-Phosphatidyl-1D-myo-inositol 3-phosphate. 1-Phosphatidyl-1D-myo-inositol 3,4-bisphosphate + H2O <=> 1-Phosphatidyl-1D-myo-inositol 3-phosphate + Orthophosphate (R07299, EC 3.1.3.66). Catalysed by inositol polyphosphate-4-phosphatase: 103177132.
* (GlcN)1 (Ino(acyl)-P)1 (Man)3 (EtN)1 (P)1 <=> (GlcN)1 (Ino(acyl)-P)1 (Man)4 (EtN)1 (P)1. Dolichyl phosphate D-mannose + G00149 <=> Dolichyl phosphate + G00140 (R07129, EC 2.4.1.-). Catalysed by GPI mannosyltransferase 4: 103181797, 103181953.
* (GlcN)1 (Ino(acyl)-P)1 (Man)4 (EtN)1 (P)1 <=> (GlcN)1 (Ino(acyl)-P)1 (Man)4 (EtN)2 (P)2. Phosphatidylethanolamine + G00140 <=> 1,2-Diacyl-sn-glycerol + G00141 (R05923, EC 2.7.-.-). Catalysed by GPI ethanolamine phosphate transferase 2/3 subunit F: pigf; GPI ethanolamine phosphate transferase 3 subunit O: pigo.
* (GlcN)1 (Ino(acyl)-P)1 (Man)4 (EtN)2 (P)2 <=> (GlcN)1 (Ino(acyl)-P)1 (Man)4 (EtN)3 (P)3. Phosphatidylethanolamine + G00141 <=> 1,2-Diacyl-sn-glycerol + G00151 (R05924, EC 2.7.-.-). Catalysed by GPI ethanolamine phosphate transferase 2/3 subunit F: pigf; ethanolamine phosphate transferase 2 subunit G: pigg.
* 2-Polyprenyl-6-methoxyphenol <=> 2-Polyprenyl-6-methoxy-1,4-benzoquinone. 2-Polyprenyl-6-methoxyphenol + Oxygen <=> 2-Polyprenyl-6-methoxy-1,4-benzoquinone + H2O (R08773, EC 1.14.13.-). Catalysed by 4-hydroxy-3-polyprenylbenzoate 5-hydroxylase / 2-methoxy-6-polyprenylphenol 4-hydroxylase: coq6.
* 2-Polyprenyl-6-methoxy-1,4-benzoquinone <=> 2-Polyprenyl-3-methyl-6-methoxy-1,4-benzoquinone. 2-Polyprenyl-6-methoxy-1,4-benzoquinone + S-Adenosyl-L-methionine <=> 2-Polyprenyl-3-methyl-6-methoxy-1,4-benzoquinone + S-Adenosyl-L-homocysteine (R08774). Catalysed by 2-methoxy-6-polyprenyl-1,4-benzoquinol methylase: coq5.
* 2-Polyprenyl-3-methyl-6-methoxy-1,4-benzoquinone <=> 2-Polyprenyl-3-methyl-5-hydroxy-6-methoxy-1,4-benzoquinone. 2-Polyprenyl-3-methyl-6-methoxy-1,4-benzoquinone + Reduced acceptor + Oxygen <=> 2-Polyprenyl-3-methyl-5-hydroxy-6-methoxy-1,4-benzoquinone + Acceptor + H2O (R08775, EC 1.14.13.-). Catalysed by 3-demethoxyubiquinol 3-hydroxylase: coq7.
* L-Homocysteine <=> L-Methionine. S-Methyl-L-methionine + L-Homocysteine <=> 2 L-Methionine (R11063, EC 2.1.1.10). Catalysed by homocysteine S-methyltransferase: zgc:172121 (103177420).
* UDP-glucose <=> D-Glucose 1-phosphate. UDP-glucose + H2O <=> UMP + D-Glucose 1-phosphate (R00287, EC 3.6.1.9). Catalysed by ectonucleotide pyrophosphatase/phosphodiesterase family member 1/3: 103182285, 103182286.
* Sucrose <=> D-Glucose + D-Fructose. Sucrose + H2O <=> D-Fructose + D-Glucose (R00801, EC 3.2.1.20). Catalysed by maltase-glucoamylase: si; lysosomal alpha-glucosidase: gaa (103175511), gaa2 (103186597); neutral alpha-glucosidase C: 103190048.
* D-Glucose 1-phosphate <=> alpha-D-Glucose 1,6-bisphosphate. 3-Phospho-D-glyceroyl phosphate + D-Glucose 1-phosphate <=> 3-Phospho-D-glycerate + alpha-D-Glucose 1,6-bisphosphate (R01660, EC 2.7.1.106). Catalysed by glucose-1,6-bisphosphate synthase: pgm2l1 (103190608).
* UDP-glucuronate <=> D-Glucuronate. UDP-glucuronate + H2O <=> UDP + D-Glucuronate (R08615, EC 2.4.1.17). Catalysed by glucuronosyltransferase: 103171722, 103176853.
* D-Glucuronolactone <=> D-Glucarate. D-Glucuronolactone + NAD+ + 2 H2O <=> D-Glucarate + NADH + H+ (R02957, EC 1.2.1.3). Catalysed by aldehyde dehydrogenase (NAD+): 103184053, 103186924, aldh16a1; aldehyde dehydrogenase family 9 member A1: aldh9a1a.1; aldehyde dehydrogenase family 7 member A1: aldh7a1.
* (GlcNAc)3 (Man)3 (Asn)1 <=> (GlcNAc)3 (LFuc)1 (Man)3 (Asn)1. GDP-L-fucose + G00014 <=> GDP + G10770 (R09319, EC 2.4.1.68). Catalysed by glycoprotein 6-alpha-L-fucosyltransferase: 103175217.
